halo_keggmodel_20 (Halo-GEM): Polycyclic aromatic hydrocarbon degradation
Organism: an organism that the file does not name
4 reactions and 1 gene.

- NADH + Oxygen + H+ + Fluorene <-> H2O + NAD+ + Fluoren-9-ol in the system. fluorene,NADH:oxygen oxidoreductase (EC 1.14.12.12, 1.14.12.-), encoded by g1761. Included by getKEGGModelFromOrganism (using HMMs)
- NADH + Oxygen + H+ + Fluorene <-> NAD+ + (+)-(3S,4R)-cis-3,4-Dihydroxy-3,4-dihydrofluorene in the system. rxn11655 (EC 1.14.12.12), encoded by g1761. Included by getKEGGModelFromOrganism (using HMMs)
- NADH + Oxygen + H+ + Anthracene <-> NAD+ + Anthracene-cis-1,2-dihydrodiol in the system. anthracene,NADH:oxygen oxidoreductase (1,2-hydroxylating) (EC 1.14.12.12), encoded by g1761. Included by getKEGGModelFromOrganism (using HMMs)
- NADH + Oxygen + H+ + Benzo[a]pyrene <-> NAD+ + Benzo[a]pyrene-cis-9,10-dihydrodiol in the system. R09159 (EC 1.14.12.12), encoded by g1761. Included by getKEGGModelFromOrganism (using HMMs)